# Glutathione metabolism - Agaricus bisporus var. bisporus H97
KEGG pathway abv00480
Organism: Agaricus bisporus var. bisporus H97 (Eukaryotes > Fungi > Basidiomycetes > Agaricomycetes)
The steps and any description are KEGG's general ones. This genome's genes are matched to them by orthology.
Class: Metabolism > Metabolism of other amino acids

Glutathione biosynthesis, glutamate => glutathione (module M00118, partly present):
1. L-Glutamate => gamma-L-Glutamyl-L-cysteine. ATP + L-Glutamate + L-Cysteine <=> ADP + Orthophosphate + gamma-L-Glutamyl-L-cysteine (R00894, EC 6.3.2.2). Catalysed by glutamate---cysteine ligase catalytic subunit: AGABI2DRAFT_203941 (AGABI2DRAFT203941).
2. gamma-L-Glutamyl-L-cysteine => Glutathione. ATP + gamma-L-Glutamyl-L-cysteine + Glycine <=> ADP + Orthophosphate + Glutathione (R00497, EC 6.3.2.3). Catalysed by glutathione synthase: AGABI2DRAFT_224431 (AGABI2DRAFT224431).

Further reactions:
* gamma-L-Glutamyl-L-cysteine => L-Cysteine + 5-Oxoproline. gamma-L-Glutamyl-L-cysteine <=> 5-Oxoproline + L-Cysteine (R02743, EC 4.3.2.9). Catalysed by gamma-glutamylcyclotransferase: AGABI2DRAFT_176448 (AGABI2DRAFT176448), AGABI2DRAFT_133726 (AGABI2DRAFT133726).
* 5-Oxoproline => L-Glutamate. ATP + 5-Oxoproline + 2 H2O <=> ADP + Orthophosphate + L-Glutamate (R00251, EC 3.5.2.9). Catalysed by 5-oxoprolinase (ATP-hydrolysing): AGABI2DRAFT_211572 (AGABI2DRAFT211572).
* NADPH + Glutathione disulfide => NADP+ + Glutathione. 2 Glutathione + NADP+ <=> Glutathione disulfide + NADPH + H+ (R00115, EC 1.8.1.7). Catalysed by glutathione reductase (NADPH): AGABI2DRAFT_141355 (AGABI2DRAFT141355).
* Glutathione => Cys-Gly + L-Glutamate. Glutathione + H2O <=> Cys-Gly + L-Glutamate (R00494, EC 3.4.19.13). Catalysed by gamma-glutamyltranspeptidase / glutathione hydrolase: GGT2 (AGABI2DRAFT239362); gamma-glutamyltranspeptidase / glutathione hydrolase / leukotriene-C4 hydrolase: GGT1 (AGABI2DRAFT239353).
* Cys-Gly => Glycine + L-Cysteine. Cys-Gly + H2O <=> L-Cysteine + Glycine (R00899, EC 3.4.11.1, 3.4.13.-). Catalysed by cytosol aminopeptidase: AGABI2DRAFT_118415 (AGABI2DRAFT118415), AGABI2DRAFT_132587 (AGABI2DRAFT132587); Cys-Gly metallodipeptidase DUG1: AGABI2DRAFT_138440 (AGABI2DRAFT138440).
* Glutathione + L-Amino acid => (5-L-Glutamyl)-L-amino acid + Cys-Gly. Glutathione + L-Amino acid <=> Cys-Gly + (5-L-Glutamyl)-L-amino acid (R01262, EC 2.3.2.2). Catalysed by gamma-glutamyltranspeptidase / glutathione hydrolase: GGT2; gamma-glutamyltranspeptidase / glutathione hydrolase / leukotriene-C4 hydrolase: GGT1.
* (5-L-Glutamyl)-L-amino acid <=> 5-Oxoproline + L-Amino acid (R03749, EC 4.3.2.9). Catalysed by gamma-glutamylcyclotransferase: AGABI2DRAFT_176448, AGABI2DRAFT_133726.
* RX + Glutathione => R-S-Glutathione. RX + Glutathione <=> Halide + R-S-Glutathione (R03522, EC 2.5.1.18). Catalysed by glutathione S-transferase: AGABI2DRAFT_121158 (AGABI2DRAFT121158), AGABI2DRAFT_226615 (AGABI2DRAFT226615), AGABI2DRAFT_193539 (AGABI2DRAFT193539), AGABI2DRAFT_72370 (AGABI2DRAFT72370), AGABI2DRAFT_194394 (AGABI2DRAFT194394), AGABI2DRAFT_225513 (AGABI2DRAFT225513), AGABI2DRAFT_191814 (AGABI2DRAFT191814), AGABI2DRAFT_189362 (AGABI2DRAFT189362), AGABI2DRAFT_204991 (AGABI2DRAFT204991), AGABI2DRAFT_194526 (AGABI2DRAFT194526), AGABI2DRAFT_195499 (AGABI2DRAFT195499), AGABI2DRAFT_195504 (AGABI2DRAFT195504), AGABI2DRAFT_192272 (AGABI2DRAFT192272), AGABI2DRAFT_71082 (AGABI2DRAFT71082), AGABI2DRAFT_135299 (AGABI2DRAFT135299), AGABI2DRAFT_212044 (AGABI2DRAFT212044).
* R-S-Glutathione => R-S-Cysteinylglycine + L-Glutamate. R-S-Glutathione + H2O <=> R-S-Cysteinylglycine + L-Glutamate (R03916, EC 2.3.2.2). Catalysed by gamma-glutamyltranspeptidase / glutathione hydrolase: GGT2; gamma-glutamyltranspeptidase / glutathione hydrolase / leukotriene-C4 hydrolase: GGT1.
* R-S-Cysteinylglycine => S-Substituted L-cysteine + Glycine. R-S-Cysteinylglycine + H2O <=> S-Substituted L-cysteine + Glycine (R04951, EC 3.4.11.1, 3.4.13.-). Catalysed by cytosol aminopeptidase: AGABI2DRAFT_118415, AGABI2DRAFT_132587; Cys-Gly metallodipeptidase DUG1: AGABI2DRAFT_138440.
* Glutathione <=> Cys-Gly + 5-Oxoproline (R11861, EC 4.3.2.7). Catalysed by glutathione-specific gamma-glutamylcyclotransferase: AGABI2DRAFT_228326 (AGABI2DRAFT228326).
* Tryparedoxin => Tryparedoxin disulfide. 2'-Deoxyribonucleoside diphosphate + Tryparedoxin disulfide + H2O <=> Ribonucleoside diphosphate + Tryparedoxin (R08363, EC 1.17.4.1). Catalysed by ribonucleoside-diphosphate reductase subunit M1: AGABI2DRAFT_223838 (AGABI2DRAFT223838); ribonucleoside-diphosphate reductase subunit M2: AGABI2DRAFT_116955 (AGABI2DRAFT116955), AGABI2DRAFT_191772 (AGABI2DRAFT191772).
* Trypanothione => Trypanothione disulfide. 2'-Deoxyribonucleoside diphosphate + Trypanothione disulfide + H2O <=> Ribonucleoside diphosphate + Trypanothione (R08364, EC 1.17.4.1). Catalysed by ribonucleoside-diphosphate reductase subunit M1: AGABI2DRAFT_223838; ribonucleoside-diphosphate reductase subunit M2: AGABI2DRAFT_116955, AGABI2DRAFT_191772.
* NADP+ => NADPH. Isocitrate + NADP+ <=> 2-Oxoglutarate + CO2 + NADPH + H+ (R00267, EC 1.1.1.42). Catalysed by isocitrate dehydrogenase: AGABI2DRAFT_138513 (AGABI2DRAFT138513).
* NADP+ => NADPH. 6-Phospho-D-gluconate + NADP+ <=> D-Ribulose 5-phosphate + CO2 + NADPH + H+ (R01528, EC 1.1.1.44). Catalysed by 6-phosphogluconate dehydrogenase: AGABI2DRAFT_189765 (AGABI2DRAFT189765).
* NADP+ => NADPH. beta-D-Glucose 6-phosphate + NADP+ <=> D-Glucono-1,5-lactone 6-phosphate + NADPH + H+ (R02736, EC 1.1.1.363, 1.1.1.49). Catalysed by glucose-6-phosphate 1-dehydrogenase: AGABI2DRAFT_192087 (AGABI2DRAFT192087).
* L-Ornithine => Putrescine. L-Ornithine <=> Putrescine + CO2 (R00670, EC 4.1.1.17). Catalysed by ornithine decarboxylase: AGABI2DRAFT_190100 (AGABI2DRAFT190100).
* Putrescine => Spermidine. S-Adenosylmethioninamine + Putrescine <=> 5'-Methylthioadenosine + Spermidine (R01920, EC 2.5.1.16). Catalysed by spermidine synthase / saccharopine dehydrogenase (NADP+, L-glutamate-forming): AGABI2DRAFT_184364 (AGABI2DRAFT184364).
* Cadaverine => Aminopropylcadaverine. S-Adenosylmethioninamine + Cadaverine <=> 5'-Methylthioadenosine + Aminopropylcadaverine (R08359, EC 2.5.1.16). Catalysed by spermidine synthase / saccharopine dehydrogenase (NADP+, L-glutamate-forming): AGABI2DRAFT_184364.
